Cardiolipin Biosynthesis CL(18:1(9Z)/20:1(11Z)/22:1(13Z)/22:1(13Z)) (SMP0081726, PW082742)

Organism: Arabidopsis thaliana
Category: Metabolite Pathway / Metabolic

Description:
Cardiolipin (CL) is an important component of the inner mitochondrial membrane, and it is essential for the optimal function of numerous enzymes that are involved in mitochondrial energy metabolism (Wikipedia). Cardiolipin biosynthesis occurs mainly in the mitochondria. All membrane-localized enzymes are coloured dark green in the image. First, dihydroxyacetone phosphate (or glycerone phosphate) from glycolysis is used by the chloroplastic enzyme glycerol-3-phosphate dehydrogenase [NAD(+)] to synthesize sn-glycerol 3-phosphate. Second, the mitochondrial enzyme glycerol-3-phosphate acyltransferase esterifies an acyl-group to the sn-1 position of sn-glycerol 3-phosphate to form 1-acyl-sn-glycerol 3-phosphate (lysophosphatidic acid or LPA). Third, the enzyme 1-acyl-sn-glycerol-3-phosphate acyltransferase converts LPA into phosphatidic acid (PA or 1,2-diacyl-sn-glycerol 3-phosphate) by esterifying an acyl-group to the sn-2 position of the glycerol backbone. PA is then transferred to the inner mitochondrial membrane to continue cardiolipin synthesis. Fourth, magnesium-dependent phosphatidate cytidylyltransferase catalyzes the conversion of PA into CDP-diacylglycerol. Fifth, CDP-diacylglycerol--glycerol-3-phosphate 3-phosphatidyltransferase synthesizes phosphatidylglycerophosphate (PGP). Sixth, phosphatidylglycerophosphatase and protein-tyrosine phosphatase dephosphorylates PGP to form phosphatidylglycerol (PG). Last, cardiolipin synthase catalyzes the synthesis of cardiolipin by transferring a phosphatidyl group from a second CDP-diacylglycerol to PG. It requires a divalent metal cation cofactor.

Steps:
1. NADH + Dihydroxyacetone phosphate + Hydrogen Ion => NAD + Glycerol 3-phosphate; catalyst: Glycerol-3-phosphate dehydrogenase [NAD(+)], chloroplastic (DHAPRD)
2. Oleoyl-CoA + Glycerol 3-phosphate => Coenzyme A + LPA(18:1(9Z)/0:0); catalyst: glycerol-3-phosphate acyltransferase 1 (GPAT1)
3. LPA(18:1(9Z)/0:0) + Gondoyl-CoA => Coenzyme A + PA(18:1(9Z)/20:1(11Z)); catalyst: 1-acyl-sn-glycerol-3-phosphate acyltransferase 3 (LPAT3)
4. Transport: PA(18:1(9Z)/20:1(11Z)) [Mitochondrial Outer Membrane] => PA(18:1(9Z)/20:1(11Z)) [Mitochondrial Inner Membrane]
5. Cytidine triphosphate + PA(18:1(9Z)/20:1(11Z)) => CDP-DG(18:1(9Z)/20:1(11Z)) + Pyrophosphate; catalyst: Phosphatidate cytidylyltransferase 1 (CDS1); EC 2.7.7.41
6. CDP-DG(18:1(9Z)/20:1(11Z)) + Glycerol 3-phosphate => PGP(18:1(9Z)/20:1(11Z)) + Cytidine monophosphate; catalyst: CDP-diacylglycerol--glycerol-3-phosphate 3-phosphatidyltransferase 1, chloroplastic (PGP1); EC 2.7.8.5
7. PGP(18:1(9Z)/20:1(11Z)) + Water => PG(18:1(9Z)/20:1(11Z)) + Phosphate; catalyst: Putative dual specificity protein phosphatase DSP8 (AT2G35680)
8. PG(18:1(9Z)/20:1(11Z)) + CDP-DG(22:1(13Z)/22:1(13Z)) => Cytidine monophosphate + CL(18:1(9Z)/20:1(11Z)/22:1(13Z)/22:1(13Z)); catalyst: Cardiolipin synthase (CMP-forming), mitochondrial (CLS)

Linked pathways:
Glycolysis via Dihydroxyacetone phosphate

Proteins:
Cardiolipin synthase (CMP-forming), mitochondrial (CLS, Q93YW7); Phosphatidate cytidylyltransferase 1 (CDS1, O04928); 1-acyl-sn-glycerol-3-phosphate acyltransferase 3 (LPAT3, Q9SYC8); Putative dual specificity protein phosphatase DSP8 (AT2G35680, Q9ZQP1); glycerol-3-phosphate acyltransferase 1 (GPAT1, Q9SHJ5); CDP-diacylglycerol--glycerol-3-phosphate 3-phosphatidyltransferase 1, chloroplastic (PGP1, O80952); Glycerol-3-phosphate dehydrogenase [NAD(+)] 1, chloroplastic (DHAPRD, Q9SCX9)

Metabolites:
CDP-DG(18:1(9Z)/20:1(11Z)); CDP-DG(22:1(13Z)/22:1(13Z)); CL(18:1(9Z)/20:1(11Z)/22:1(13Z)/22:1(13Z)); Coenzyme A; Cytidine monophosphate; Cytidine triphosphate; Dihydroxyacetone phosphate; Glycerol 3-phosphate; Gondoyl-CoA; Hydrogen Ion; LPA(18:1(9Z)/0:0); NAD; NADH; Oleoyl-CoA; PA(18:1(9Z)/20:1(11Z)); PG(18:1(9Z)/20:1(11Z)); PGP(18:1(9Z)/20:1(11Z)); Phosphate; Pyrophosphate; Water

References:
PMID 22409430, PMID 22303259, PMID 9628582, PMID 27862469, PMID 14593172, PMID 12897259, PMID 11130712, PMID 14993207, PMID 9085581, PMID 12068104, PMID 10617197